One subsystem of ecMouseGEM_batch (ecModels, model), a genome-scale metabolic model of an organism that the file does not name: 39 reactions and 6 genes.

reaction | equation | compartment | EC | gene rule | PMID
(arm) | H+ + myristoyl-CoA + NADPH + O2 => pmet_MA-R02281 | cytosol | - | Scd1 or Scd2 | -
(No1) | pmet_MA-R02281 + 0.00079365 prot_P13516 => (9E)-tetradecenoyl-CoA + 2 H2O + NADP+ | cytosol | - | Scd1 | -
(No2) | pmet_MA-R02281 + 0.00079365 prot_P13011 => (9E)-tetradecenoyl-CoA + 2 H2O + NADP+ | cytosol | - | Scd2 | -
(arm) | H+ + myristoyl-CoA + NADPH + O2 => pmet_MA-R02282 | cytosol | - | Scd1 or Scd2 | -
(No1) | 0.00079365 prot_P13516 + pmet_MA-R02282 => (7Z)-tetradecenoyl-CoA + 2 H2O + NADP+ | cytosol | - | Scd1 | -
(No2) | 0.00079365 prot_P13011 + pmet_MA-R02282 => (7Z)-tetradecenoyl-CoA + 2 H2O + NADP+ | cytosol | - | Scd2 | -
(arm) | H+ + myristoyl-CoA + NADPH + O2 => pmet_MA-R02284 | cytosol | - | Scd1 or Scd2 | -
(No1) | 0.00079365 prot_P13516 + pmet_MA-R02284 => 5-tetradecenoyl-CoA + 2 H2O + NADP+ | cytosol | - | Scd1 | -
(No2) | 0.00079365 prot_P13011 + pmet_MA-R02284 => 5-tetradecenoyl-CoA + 2 H2O + NADP+ | cytosol | - | Scd2 | -
(arm) | H+ + NADPH + O2 + palmitoyl-CoA => pmet_MA-R02286 | cytosol | - | Scd1 or Scd2 | -
(No1) | 0.00079365 prot_P13516 + pmet_MA-R02286 => 2 H2O + NADP+ + palmitoleoyl-CoA | cytosol | - | Scd1 | -
(No2) | 0.00079365 prot_P13011 + pmet_MA-R02286 => 2 H2O + NADP+ + palmitoleoyl-CoA | cytosol | - | Scd2 | -
(arm) | H+ + NADPH + O2 + palmitoyl-CoA => pmet_MA-R02287 | cytosol | - | Scd1 or Scd2 | -
(No1) | 0.00079365 prot_P13516 + pmet_MA-R02287 => 7-hexadecenoyl-CoA + 2 H2O + NADP+ | cytosol | - | Scd1 | -
(No2) | 0.00079365 prot_P13011 + pmet_MA-R02287 => 7-hexadecenoyl-CoA + 2 H2O + NADP+ | cytosol | - | Scd2 | -
(arm) | H+ + NADPH + O2 + stearoyl-CoA => pmet_MA-R02292 | cytosol | - | Scd1 or Scd2 | -
(No1) | 0.00079365 prot_P13516 + pmet_MA-R02292 => (13Z)-octadecenoyl-CoA + 2 H2O + NADP+ | cytosol | - | Scd1 | -
(No2) | 0.00079365 prot_P13011 + pmet_MA-R02292 => (13Z)-octadecenoyl-CoA + 2 H2O + NADP+ | cytosol | - | Scd2 | -
(arm) | H+ + NADPH + O2 + stearoyl-CoA => pmet_MA-R02293 | cytosol | - | Scd1 or Scd2 | -
(No1) | 0.00079365 prot_P13516 + pmet_MA-R02293 => cis-vaccenoyl-CoA + 2 H2O + NADP+ | cytosol | - | Scd1 | -
(No2) | 0.00079365 prot_P13011 + pmet_MA-R02293 => cis-vaccenoyl-CoA + 2 H2O + NADP+ | cytosol | - | Scd2 | -
(arm) | H+ + NADPH + O2 + stearoyl-CoA => pmet_MA-R02294 | cytosol | - | Fads6 or Scd1 or Scd2 | -
(No1) | pmet_MA-R02294 + 0.00079365 prot_Q80UG1 => 2 H2O + NADP+ + oleoyl-CoA | cytosol | - | Fads6 | -
(arm) | H+ + NADPH + O2 + oleoyl-CoA => pmet_MA-R02359 | cytosol | - | Fads1 or Fads2 or Fads3 | -
(No1) | pmet_MA-R02359 + 0.00079365 prot_Q920L1 => (6Z,9Z)-octadecadienoyl-CoA + 2 H2O + NADP+ | cytosol | - | Fads1 | -
(No2) | pmet_MA-R02359 + 0.00079365 prot_Q9Z0R9 => (6Z,9Z)-octadecadienoyl-CoA + 2 H2O + NADP+ | cytosol | - | Fads2 | -
(No3) | pmet_MA-R02359 + 0.00079365 prot_Q9JJE7 => (6Z,9Z)-octadecadienoyl-CoA + 2 H2O + NADP+ | cytosol | - | Fads3 | -
(No2) | 0.00079365 prot_P13516 + pmet_MA-R02294 => 2 H2O + NADP+ + oleoyl-CoA | cytosol | - | Scd1 | -
(No3) | 0.00079365 prot_P13011 + pmet_MA-R02294 => 2 H2O + NADP+ + oleoyl-CoA | cytosol | - | Scd2 | -
(arm) | H+ + NADPH + O2 + stearoyl-CoA => pmet_MA-R02295 | cytosol | - | Scd1 or Scd2 | -
(No1) | 0.00079365 prot_P13516 + pmet_MA-R02295 => (9E)-octadecenoyl-CoA + 2 H2O + NADP+ | cytosol | - | Scd1 | -
(No2) | 0.00079365 prot_P13011 + pmet_MA-R02295 => (9E)-octadecenoyl-CoA + 2 H2O + NADP+ | cytosol | - | Scd2 | -
(arm) | H+ + NADPH + O2 + stearoyl-CoA => pmet_MA-R02296 | cytosol | - | Scd1 or Scd2 | -
(No1) | 0.00079365 prot_P13516 + pmet_MA-R02296 => (7Z)-octadecenoyl-CoA + 2 H2O + NADP+ | cytosol | - | Scd1 | -
(No2) | 0.00079365 prot_P13011 + pmet_MA-R02296 => (7Z)-octadecenoyl-CoA + 2 H2O + NADP+ | cytosol | - | Scd2 | -
(arm) | (8Z,11Z)-eicosadienoyl-CoA + H+ + NADPH + O2 => pmet_MA-R02365 | cytosol | - | Fads1 or Fads2 or Fads3 | -
(No1) | 0.00079365 prot_Q920L1 + pmet_MA-R02365 => (5Z,8Z,11Z)-eicosatrienoyl-CoA + 2 H2O + NADP+ | cytosol | - | Fads1 | -
(No2) | 0.00079365 prot_Q9Z0R9 + pmet_MA-R02365 => (5Z,8Z,11Z)-eicosatrienoyl-CoA + 2 H2O + NADP+ | cytosol | - | Fads2 | -
(No3) | 0.00079365 prot_Q9JJE7 + pmet_MA-R02365 => (5Z,8Z,11Z)-eicosatrienoyl-CoA + 2 H2O + NADP+ | cytosol | - | Fads3 | -

Subsystem: Fatty acid desaturation (even-chain)